# Biosynthesis of nucleotide sugars - Mycobacterium intracellulare subsp. chimaera
KEGG pathway mchi01250
Organism: Mycobacterium intracellulare subsp. chimaera (Prokaryotes > Bacteria > Actinomycetota > Mycobacterium)
The steps and any description are KEGG's general ones. This genome's genes are matched to them by orthology.
Class: Pathway map

[UDP-MurNAc biosynthesis, Fru-6P => UDP-MurNAc (module M00995, complete in this genome)]
1) D-Fructose 6-phosphate => D-Glucosamine 6-phosphate. L-Glutamine + D-Fructose 6-phosphate <=> L-Glutamate + D-Glucosamine 6-phosphate (R00768, EC 2.6.1.16). Catalysed by glutamine---fructose-6-phosphate transaminase (isomerizing): AN480_22305.
2) D-Glucosamine 6-phosphate => alpha-D-Glucosamine 1-phosphate. alpha-D-Glucosamine 1-phosphate <=> D-Glucosamine 6-phosphate (R02060, EC 5.4.2.10). Catalysed by phosphoglucosamine mutase: AN480_22340.
3) alpha-D-Glucosamine 1-phosphate => N-Acetyl-alpha-D-glucosamine 1-phosphate. Acetyl-CoA + alpha-D-Glucosamine 1-phosphate <=> CoA + N-Acetyl-alpha-D-glucosamine 1-phosphate (R05332, EC 2.3.1.157). Catalysed by bifunctional UDP-N-acetylglucosamine pyrophosphorylase / glucosamine-1-phosphate N-acetyltransferase: AN480_06375.
4) N-Acetyl-alpha-D-glucosamine 1-phosphate => UDP-N-acetyl-alpha-D-glucosamine. UTP + N-Acetyl-alpha-D-glucosamine 1-phosphate <=> Diphosphate + UDP-N-acetyl-alpha-D-glucosamine (R00416, EC 2.7.7.23). Catalysed by bifunctional UDP-N-acetylglucosamine pyrophosphorylase / glucosamine-1-phosphate N-acetyltransferase: AN480_06375.
5) UDP-N-acetyl-alpha-D-glucosamine => UDP-N-acetyl-3-(1-carboxyvinyl)-D-glucosamine. Phosphoenolpyruvate + UDP-N-acetyl-alpha-D-glucosamine <=> UDP-N-acetyl-3-(1-carboxyvinyl)-D-glucosamine + Orthophosphate (R00660, EC 2.5.1.7). Catalysed by UDP-N-acetylglucosamine 1-carboxyvinyltransferase: AN480_07850.
6) UDP-N-acetyl-3-(1-carboxyvinyl)-D-glucosamine => UDP-N-acetylmuramate. UDP-N-acetylmuramate + NAD+ <=> UDP-N-acetyl-3-(1-carboxyvinyl)-D-glucosamine + NADH + H+ (R03191, EC 1.3.1.98). Catalysed by UDP-N-acetylmuramate dehydrogenase: AN480_23800. Alternatively: UDP-N-acetylmuramate + NADP+ <=> UDP-N-acetyl-3-(1-carboxyvinyl)-D-glucosamine + NADPH + H+ (R03192, EC 1.3.1.98). Catalysed by UDP-N-acetylmuramate dehydrogenase: AN480_23800.

[UDP-Glc biosynthesis, Glc => UDP-Glc (module M00549, complete in this genome)]
1) alpha-D-Glucose => alpha-D-Glucose 6-phosphate. ATP + alpha-D-Glucose <=> ADP + alpha-D-Glucose 6-phosphate (R01786, EC 2.7.1.2). Catalysed by glucokinase: AN480_22930. Alternatively: Polyphosphate + alpha-D-Glucose <=> Polyphosphate + alpha-D-Glucose 6-phosphate (R02189, EC 2.7.1.63). Catalysed by polyphosphate glucokinase: AN480_18155.
2) alpha-D-Glucose 6-phosphate => D-Glucose 1-phosphate. D-Glucose 1-phosphate <=> alpha-D-Glucose 6-phosphate (R00959, EC 5.4.2.2). Catalysed by phosphoglucomutase: AN480_20065.
3) D-Glucose 1-phosphate => UDP-glucose. UTP + D-Glucose 1-phosphate <=> Diphosphate + UDP-glucose (R00289, EC 2.7.7.9). Catalysed by UTP--glucose-1-phosphate uridylyltransferase: AN480_06020.

[dTDP-L-Rha biosynthesis, Glc-1P => dTDP-L-Rha (module M00793, complete in this genome)]
1) D-Glucose 1-phosphate => dTDP-glucose. dTTP + D-Glucose 1-phosphate <=> Diphosphate + dTDP-glucose (R02328, EC 2.7.7.24). Catalysed by glucose-1-phosphate thymidylyltransferase: AN480_24575.
2) dTDP-glucose => dTDP-4-oxo-6-deoxy-D-glucose. dTDP-glucose <=> dTDP-4-oxo-6-deoxy-D-glucose + H2O (R06513, EC 4.2.1.46). Catalysed by dTDP-glucose 4,6-dehydratase: AN480_22455, AN480_24220.
3) dTDP-4-oxo-6-deoxy-D-glucose <=> dTDP-4-dehydro-beta-L-rhamnose (R06514, EC 5.1.3.13). Catalysed by dTDP-4-dehydrorhamnose 3,5-epimerase: AN480_06255, AN480_16185, AN480_22460.
4) dTDP-4-dehydro-beta-L-rhamnose => dTDP-L-rhamnose. dTDP-L-rhamnose + NADP+ <=> dTDP-4-dehydro-beta-L-rhamnose + NADPH + H+ (R02777, EC 1.1.1.133). Catalysed by dTDP-4-dehydrorhamnose reductase: AN480_21470.

[GDP-Man biosynthesis, Fru-6P => GDP-Man (module M01000, complete in this genome)]
1) D-Fructose 6-phosphate <=> D-Mannose 6-phosphate. D-Mannose 6-phosphate <=> D-Fructose 6-phosphate (R00772, EC 5.3.1.8). Catalysed by mannose-6-phosphate isomerase: AN480_21410.
2) D-Mannose 6-phosphate <=> D-Mannose 1-phosphate (R01818, EC 5.4.2.8). Catalysed by phosphomannomutase: AN480_21420, AN480_21785.
3) D-Mannose 1-phosphate => GDP-mannose. GTP + D-Mannose 1-phosphate <=> Diphosphate + GDP-mannose (R00885, EC 2.7.7.13). Catalysed by mannose-1-phosphate guanylyltransferase: AN480_21460.

[UDP-Gal biosynthesis, Gal => UDP-Gal (module M00554, complete in this genome)]
1) alpha-D-Galactose => alpha-D-Galactose 1-phosphate. ATP + alpha-D-Galactose <=> ADP + alpha-D-Galactose 1-phosphate (R01092, EC 2.7.1.6). Catalysed by galactokinase: AN480_23150.
2) alpha-D-Galactose 1-phosphate => UDP-alpha-D-galactose. UDP-glucose + alpha-D-Galactose 1-phosphate <=> D-Glucose 1-phosphate + UDP-alpha-D-galactose (R00955, EC 2.7.7.12). Catalysed by UDPglucose--hexose-1-phosphate uridylyltransferase: AN480_23155.

[UDP-GlcA/GalA biosynthesis, UDP-Glc => UDP-GlcA => UDP-GalA (module M00999, complete in this genome)]
1) UDP-glucose => UDP-glucuronate. UDP-glucose + H2O + 2 NAD+ <=> UDP-glucuronate + 2 NADH + 2 H+ (R00286, EC 1.1.1.22). Catalysed by UDPglucose 6-dehydrogenase: AN480_16215, AN480_24605.
2) UDP-glucuronate <=> UDP-D-galacturonate (R01385, EC 5.1.3.6). Catalysed by UDP-glucuronate 4-epimerase: AN480_05090, AN480_13685.

[UDP-Galf biosynthesis, UDP-Glc => UDP-Galf (module M01004, complete in this genome)]
1) UDP-glucose <=> UDP-alpha-D-galactose (R00291, EC 5.1.3.2). Catalysed by UDP-glucose 4-epimerase: AN480_02180, AN480_18975, AN480_19565, AN480_23720.
2) UDP-alpha-D-galactose <=> UDP-alpha-D-galactofuranose (R00505, EC 5.4.99.9). Catalysed by UDP-galactopyranose mutase: AN480_01100.

[GDP-DDmanHep biosynthesis, sedoheptulose-7P => GDP-DDmanHep (module M01028, partly present)]
1) Sedoheptulose 7-phosphate <=> D-glycero-alpha-D-manno-Heptose 7-phosphate (R09769, EC 5.3.1.28). Catalysed by D-sedoheptulose 7-phosphate isomerase: AN480_06110, AN480_28615.
2) D-glycero-alpha-D-manno-Heptose 7-phosphate => D-glycero-alpha-D-manno-Heptose 1,7-bisphosphate. D-glycero-alpha-D-manno-Heptose 7-phosphate + ATP <=> D-glycero-alpha-D-manno-Heptose 1,7-bisphosphate + ADP (R09770, EC 2.7.1.168). Catalysed by D-glycero-alpha-D-manno-heptose-7-phosphate kinase: AN480_06105.
3) D-glycero-alpha-D-manno-Heptose 1,7-bisphosphate => D-glycero-alpha-D-manno-Heptose 1-phosphate. D-glycero-alpha-D-manno-Heptose 1,7-bisphosphate + H2O <=> D-glycero-alpha-D-manno-Heptose 1-phosphate + Orthophosphate (R09771, EC 3.1.3.83). Catalysed by D-glycero-D-manno-heptose 1,7-bisphosphate phosphatase: AN480_06115.
4) D-glycero-alpha-D-manno-Heptose 1-phosphate => GDP-D-glycero-alpha-D-manno-heptose. Reaction R09772. No gene is listed for this step.

[Further reactions]
* Sedoheptulose 7-phosphate <=> D-glycero-beta-D-manno-Heptose 7-phosphate (R05645, EC 5.3.1.28). Catalysed by D-sedoheptulose 7-phosphate isomerase: AN480_06110, AN480_28615.
* D-glycero-beta-D-manno-Heptose 1,7-bisphosphate => D-glycero-beta-D-manno-Heptose 1-phosphate. D-glycero-beta-D-manno-Heptose 1,7-bisphosphate + H2O <=> D-glycero-beta-D-manno-Heptose 1-phosphate + Orthophosphate (R05647, EC 3.1.3.82). Catalysed by D-glycero-D-manno-heptose 1,7-bisphosphate phosphatase: AN480_06115.
* D-Glucose 1-phosphate => CDP-glucose. CTP + D-Glucose 1-phosphate <=> Diphosphate + CDP-glucose (R00956, EC 2.7.7.33). Catalysed by glucose-1-phosphate cytidylyltransferase: AN480_16180.
* D-Glucose 1-phosphate => ADP-glucose. ATP + D-Glucose 1-phosphate <=> Diphosphate + ADP-glucose (R00948, EC 2.7.7.27). Catalysed by glucose-1-phosphate adenylyltransferase: AN480_07360.
* dTDP-6-deoxy-beta-L-talose <=> dTDP-L-rhamnose (R10279, EC 5.1.3.25). Catalysed by dTDP-L-rhamnose 4-epimerase: AN480_16270, AN480_23520.
* alpha-D-Glucose 6-phosphate <=> D-Fructose 6-phosphate (R13199, EC 5.3.1.9). Catalysed by glucose-6-phosphate isomerase: AN480_05855.
* UDP-L-arabinose <=> UDP-L-arabinofuranose (R09009, EC 5.4.99.9). Catalysed by UDP-galactopyranose mutase: AN480_01100.
* D-Fructose => D-Fructose 6-phosphate. ATP + D-Fructose <=> ADP + D-Fructose 6-phosphate (R00760, EC 2.7.1.4). Catalysed by fructokinase: AN480_05795.

[Modules complete in this genome]
* UDP-Glc biosynthesis, Glc => UDP-Glc (M00549)
* UDP-Gal biosynthesis, Gal => UDP-Gal (M00554)
* dTDP-L-Rha biosynthesis, Glc-1P => dTDP-L-Rha (M00793)
* UDP-GlcNAc biosynthesis, prokaryotes, Fru-6P => UDP-GlcNAc (M00909)
* UDP-MurNAc biosynthesis, Fru-6P => UDP-MurNAc (M00995)
* UDP-GlcA/GalA biosynthesis, UDP-Glc => UDP-GlcA => UDP-GalA (M00999)
* UDP-Galf biosynthesis, UDP-Glc => UDP-Galf (M01004)
* GDP-Man biosynthesis, Fru-6P => GDP-Man (M01000)
